# Cardiolipin Biosynthesis CL(18:2(9Z,12Z)/14:0/22:6(4Z,7Z,10Z,13Z,16Z,19Z)/18:4(6Z,9Z,12Z,15Z)) (SMP0656620)

Organism: Rattus norvegicus
Category: Metabolite Pathway / Metabolic

## Summary
Cardiolipin (CL) is an important component of the inner mitochondrial membrane where it constitutes about 20% of the total lipid composition. It is essential for the optimal function of numerous enzymes that are involved in mitochondrial energy metabolism (Wikipedia). Cardiolipin biosynthesis occurs mainly in the mitochondria, but there also exists an alternative synthesis route for CDP-diacylglycerol that takes place in the endoplasmic reticulum. This second route may supplement this pathway. All membrane-localized enzymes are coloured dark green in the image. First, dihydroxyacetone phosphate (or glycerone phosphate) from glycolysis is used by the cytosolic enzyme glycerol-3-phosphate dehydrogenase [NAD(+)] to synthesize sn-glycerol 3-phosphate. Second, the mitochondrial outer membrane enzyme glycerol-3-phosphate acyltransferase esterifies an acyl-group to the sn-1 position of sn-glycerol 3-phosphate to form 1-acyl-sn-glycerol 3-phosphate (lysophosphatidic acid or LPA). Third, the enzyme 1-acyl-sn-glycerol-3-phosphate acyltransferase converts LPA into phosphatidic acid (PA or 1,2-diacyl-sn-glycerol 3-phosphate) by esterifying an acyl-group to the sn-2 position of the glycerol backbone. PA is then transferred to the inner mitochondrial membrane to continue cardiolipin synthesis. Fourth, magnesium-dependent phosphatidate cytidylyltransferase catalyzes the conversion of PA into CDP-diacylglycerol. Fifth, CDP-diacylglycerol--glycerol-3-phosphate 3-phosphatidyltransferase synthesizes phosphatidylglycerophosphate (PGP). Sixth, phosphatidylglycerophosphatase and protein-tyrosine phosphatase dephosphorylates PGP to form phosphatidylglycerol (PG). Last, cardiolipin synthase catalyzes the synthesis of cardiolipin by transferring a phosphatidyl group from a second CDP-diacylglycerol to PG. It requires a divalent metal cation cofactor.

## References
PMID 15057822, PMID 22673903, PMID 15489334, PMID 15632090